Vancomycin resistance - Psychrobacter sp. AntiMn-1
KEGG pathway psya01502
Organism: Psychrobacter sp. AntiMn-1 (Prokaryotes > Bacteria > other Gammaproteobacteria > Psychrobacter)
Genes are placed on KEGG's reference pathway by orthology. The organism may not use every step.
Class: Human Diseases > Drug resistance: antimicrobial

## Genes
  AOT82_2358: D-alanine:D-alanine ligase B [K01921; EC 6.3.2.4]
  AOT82_534: alanine racemase [K01775; EC 5.1.1.1]
  AOT82_1949: UDP-N-acetylmuramoyl-tripeptide--D-alanyl-D-alanine ligase [K01929; EC 6.3.2.10]
  AOT82_1950: phospho-N-acetylmuramoyl-pentapeptide-transferase [K01000; EC 2.7.8.13]
  AOT82_2356: undecaprenyldiphospho-muramoylpentapeptide beta-N-acetylglucosaminyltransferase [K02563; EC 2.4.1.227]
